One subsystem of 664662.50 (emmamglass/PATHGENN), a genome-scale metabolic model of Borreliella bavariensis: 6 reactions and 7 genes.
The model file names no subsystems; reactions are grouped by the subsystem or pathway that their identifiers have in BiGG, VMH, KEGG or MetaCyc, so a group may be only a fragment of its pathway.
Identifiers like hmo:HM1_1592 are KEGG genes, often of other species, which seem to stand in for this genome's matching genes.

- UDP-N-acetylmuramoyl-L-alanyl-D-glutamyl-L-lysine + ATP + Ala-Ala <-> UDP-N-acetylmuramoyl-L-alanyl-D-glutamyl-L-lysyl-D-alanyl-D-alanine + ADP + Phosphate + H+ in the cytosol. Udp-N-Acetylmuramoyl-L-Alanyl-D-Glutamyl-L-Lysine:Alanyl-D-Alanine Ligase (Adp-Forming) (EC 6.3.2.10), encoded by hmo:HM1_1592 or bga:BG0308 or net:Neut_0908 or halk:CUU95_12670.
- Bactoprenyl diphosphate + H2O -> Phosphate + 2 H+ + Undecaprenylphosphate in the cytosol. Undecaprenyl-diphosphate phosphohydrolase (EC 3.6.1.27), encoded by bga:BG0261.
- Undecaprenylphosphate + UDPMurAc(oyl-L-Ala-D-gamma-Glu-L-Lys-D-Ala-D-Ala) <-> MurAc(oyl-L-Ala-D-gamma-Glu-L-Lys-D-Ala-D-Ala)-diphospho- undecaprenol + UMP in the cytosol. Udpmurac(Oyl-L-Ala-D-Gamma-Glu-L-Lys-D-Ala-D-Ala):Undecaprenyl-Phosphate Phospho-N-Acetylmuramoyl-Pentapeptide-Transferase (EC 2.7.8.13), encoded by bga:BG0307.
- Undecaprenylphosphate + UDP-N-acetylmuramoyl-L-alanyl-D-glutamyl-6-carboxy-L-lysyl-D-alanyl- D-alanine <-> Undecaprenyl-diphospho-N-acetylmuramoyl-L-alanyl-D-glutamyl-meso-2-6-diaminopimeloyl-D-alanyl-D-alanine + UMP in the cytosol. Udp-N-Acetylmuramoyl-L-Alanyl-Gamma-D-Glutamyl-Meso-2,6-Diaminopimeloyl-D-Alanyl-D-Alanine:Undecaprenyl-Phosphate Phospho-N-Acetylmuramoyl-Pentapeptide-Transferase (EC 2.7.8.13), encoded by bga:BG0307.
- Undecaprenyl-diphospho-N-acetylmuramoyl-L-alanyl-D-glutamyl-meso-2-6-diaminopimeloyl-D-alanyl-D-alanine + UDP-N-acetylglucosamine <-> Undecaprenyl-diphospho-N-acetylmuramoyl--N-acetylglucosamine-L-ala-D-glu-meso-2-6-diaminopimeloyl-D-ala-D-ala + UDP in the cytosol. Udp-N-Acetyl-D-Glucosamine:Undecaprenyl-Diphospho-N-Acetylmuramoyl-L-Alanyl-Gamma-D-Glutamyl-Meso-2,6-Diaminopimeloyl-D-Alanyl-D-Alanine 4-Beta-N-Acetylglucosaminlytransferase (EC 2.4.1.227), encoded by bga:BG0790.
- UDP-N-acetylglucosamine + MurAc(oyl-L-Ala-D-gamma-Glu-L-Lys-D-Ala-D-Ala)-diphospho- undecaprenol <-> Undecaprenyl-diphospho-N-acetylmuramoyl-(N-acetylglucosamine)-L-alanyl-gamma-D-glutamyl-L-lysyl-D-alanyl-D-alanine + UDP in the cytosol. Udp-N-Acetyl-D-Glucosamine:N-Acetyl-Alpha-D-Muramyl(Oyl-L-Ala-Gamma-D-Glu-L-Lys-D-Ala-D-Ala)-Diphosphoundecaprenol 4-Beta-N-Acetylglucosaminlytransferase (EC 2.4.1.227), encoded by bga:BG0790.

Genes: hmo:HM1_1592, bga:BG0308, net:Neut_0908, halk:CUU95_12670, bga:BG0307, bga:BG0790, bga:BG0261

Subsystem: Peptidoglycan biosynthesis